One subsystem of 1496.6000.PATRIC.KEGGprot.bhi (csbl/cdifficile_diet_interactions), a genome-scale metabolic model of an organism or community that the file does not name: 7 reactions and 4 genes.
The model file names no subsystems; reactions are grouped by the subsystem or pathway that their identifiers have in BiGG, VMH, KEGG or MetaCyc, so a group may be only a fragment of its pathway.
Identifiers like marj:MARI_05380 are KEGG genes, often of other species, which seem to stand in for this genome's matching genes.

1. Toluene,NADPH:oxogen oxidoreductase (2-hydroxylating), EC 1.14.13.7
   Toluol + NADPH + O2 + H+ => o-Cresol + H2O + NADP  (cytosol)
   Genes: marj:MARI_05380

2. o-Cresol,NADPH:oxogen oxidoreductase (2-hydroxylating), EC 1.14.13.7
   NADPH + O2 + H+ + o-Cresol => 3-Methylcatechol + H2O + NADP  (cytosol)
   Genes: marj:MARI_05380

3. Dienelactone Hydrolase, EC 3.1.1.45
   2-Chloro-5-methyl-cis-dienelactone + H2O <=> 2-Chloro-5-methylmaleylacetate + H+  (cytosol)
   Genes: mgy:MGMSRv2__3679 or pla:Plav_2252

4. Dienelactone Hydrolase, EC 3.1.1.45
   3-Chloro-2-methylmaleylacetate + H+ => 3-Chloro-2-methyldienelactone + H2O  (cytosol)
   Genes: mgy:MGMSRv2__3679 or pla:Plav_2252

5. 4-Methylmuconolactone lyase (decyclizing), EC 5.5.1.1, 5.5.1.7
   4-Methylmuconolactone => H+ + 3-Methyl-cis,cis-muconate  (cytosol)
   Genes: bkw:BkAM31D_16425

6. muconate cycloisomerase, EC 5.5.1.1
   3-Methyl-cis,cis-muconate + H+ <=> 3-Methylmuconolactone  (cytosol)
   Genes: bkw:BkAM31D_16425

7. 4-Hydroxybenzaldehyde:NADP+ oxidoreductase, EC 1.2.1.7
   H2O + NADP + p-Hydroxybenzaldehyde <=> NADPH + 2 H+ + 4-Hydroxybenzoate  (cytosol)

Genes: marj:MARI_05380, mgy:MGMSRv2__3679, pla:Plav_2252, bkw:BkAM31D_16425

Subsystem: Toluene degradation